KBase model GCF_000306785.1: Benzoate degradation
Organism: Modestobacter italicus
5 reactions and 7 genes.
The model file names no subsystems; reactions are grouped by the subsystem or pathway that their identifiers have in BiGG, VMH, KEGG or MetaCyc, so a group may be only a fragment of its pathway.

reaction | equation | compartment | EC | gene rule | PMID
rxn01452_c0: (S)-3-Hydroxybutanoyl-CoA:NADP+ oxidoreductase | NADP + (S)-3-Hydroxybutyryl-CoA <-> NADPH + H+ + Acetoacetyl-CoA | cytosol | 1.1.1.157 | MODMU_RS21395 and MODMU_RS00280 | -
rxn01192_c0: Protocatechuate:oxygen 3,4-oxidoreductase (decyclizing) | O2 + Protocatechuate -> 2 H+ + 3-Carboxy-cis,cis-muconate | cytosol | 1.13.11.3 | MODMU_RS24230 or MODMU_RS24235 | -
rxn02369_c0: 2-Carboxy-2,5-dihydro-5-oxofuran-2-acetate lyase (decyclizing) | 4-Carboxymuconolactone <-> H+ + 3-Carboxy-cis,cis-muconate | cytosol | 5.5.1.2 | MODMU_RS24225 | -
rxn02483_c0: 4-Carboxymuconolactone carboxy-lyase | H+ + 4-Carboxymuconolactone -> CO2 + 3-oxoadipate-enol-lactone | cytosol | 4.1.1.44 | MODMU_RS24215 | -
rxn02144_c0: 4-Carboxymethylbut-3-en-4-olide enol-lactonohydrolase | H2O + 3-oxoadipate-enol-lactone -> H+ + 3-Oxoadipate | cytosol | 3.1.1.24 | MODMU_RS24220 | -